Pathway: Metabolic pathways - Salinimonas sediminis (part 6 of 8)
KEGG pathway salm01100
Organism: Salinimonas sediminis (Prokaryotes > Bacteria > other Gammaproteobacteria > Salinimonas)
Derived from the reference map by orthology, which does not show that the pathway is active here.

Further reactions:
3-Oxostearoyl-[acp] <=> (3R)-3-Hydroxyoctadecanoyl-[acyl-carrier protein]. 3-Oxostearoyl-[acp] + NADPH + H+ <=> (3R)-3-Hydroxyoctadecanoyl-[acyl-carrier protein] + NADP+ (R07763, EC 1.1.1.100). Catalysed by 3-oxoacyl-[acyl-carrier protein] reductase: D0Y50_05425, fabG, D0Y50_12080, D0Y50_18880.
(3R)-3-Hydroxyoctadecanoyl-[acyl-carrier protein] <=> (2E)-Octadecenoyl-[acp]. (3R)-3-Hydroxyoctadecanoyl-[acyl-carrier protein] <=> (2E)-Octadecenoyl-[acp] + H2O (R07764, EC 2.3.1.-, 4.2.1.-). Catalysed by 3-hydroxyacyl-[acyl-carrier-protein] dehydratase: fabZ.
Retinol <=> Retinal. Retinol + NAD+ <=> Retinal + NADH + H+ (R02124, EC 1.1.1.1). Catalysed by S-(hydroxymethyl)glutathione dehydrogenase / alcohol dehydrogenase: D0Y50_06485, D0Y50_16090.
CoA <=> Acyl-carrier protein. CoA + Apo-[acyl-carrier protein] <=> Adenosine 3',5'-bisphosphate + Acyl-carrier protein (R01625, EC 2.7.8.7, 2.7.8.-). Catalysed by holo-[acyl-carrier protein] synthase: D0Y50_03140; 4'-phosphopantetheinyl transferase: D0Y50_15490.
Acyl-carrier protein <=> Pantetheine 4'-phosphate. Acyl-carrier protein + H2O <=> Pantetheine 4'-phosphate + Apo-[acyl-carrier protein] (R01623, EC 3.1.4.14). Catalysed by acyl carrier protein phosphodiesterase: D0Y50_06470.
Pantetheine 4'-phosphate <=> Dephospho-CoA. Dephospho-CoA + H2O <=> Pantetheine 4'-phosphate + AMP (R03036, EC 3.6.1.9). Catalysed by nucleoside triphosphate diphosphatase: D0Y50_03155.
(S)-3-Hydroxybutanoyl-CoA <=> (R)-3-Hydroxybutanoyl-CoA (R03276, EC 5.1.2.3). Catalysed by 3-hydroxyacyl-CoA dehydrogenase / enoyl-CoA hydratase / 3-hydroxybutyryl-CoA epimerase: fadJ; 3-hydroxyacyl-CoA dehydrogenase / enoyl-CoA hydratase / 3-hydroxybutyryl-CoA epimerase / enoyl-CoA isomerase: fadB.
(R)-3-Hydroxybutanoyl-CoA <=> Poly-beta-hydroxybutyrate. n (R)-3-Hydroxybutanoyl-CoA <=> Poly-beta-hydroxybutyrate + n CoA (R04254, EC 2.3.1.304). Catalysed by poly[(R)-3-hydroxyalkanoate] polymerase subunit PhaC: phaC (D0Y50_01510).
Poly-beta-hydroxybutyrate <=> (R)-3-((R)-3-Hydroxybutanoyloxy)butanoate. Poly-beta-hydroxybutyrate + H2O <=> Poly[(R)-3-hydroxybutanoate]x + (R)-3-((R)-3-Hydroxybutanoyloxy)butanoate (R05118, EC 3.1.1.75). Catalysed by poly(3-hydroxybutyrate) depolymerase: phaZ (D0Y50_01485), D0Y50_08205.
Crotonoyl-CoA <=> Butanoyl-CoA. Butanoyl-CoA + NAD+ <=> Crotonoyl-CoA + NADH + H+ (R01171, EC 1.3.1.44). Catalysed by enoyl-[acyl-carrier protein] reductase / trans-2-enoyl-CoA reductase (NAD+): D0Y50_16305.
Propanoyl-CoA <=> 2-Methylacetoacetyl-CoA. Propanoyl-CoA + Acetyl-CoA <=> CoA + 2-Methylacetoacetyl-CoA (R00927, EC 2.3.1.16). Catalysed by acetyl-CoA acyltransferase: fadA, fadI.
Propanoyl-CoA <=> Enzyme N6-(S-propyldihydrolipoyl)lysine. Propanoyl-CoA + Enzyme N6-(dihydrolipoyl)lysine <=> CoA + Enzyme N6-(S-propyldihydrolipoyl)lysine (R10998, EC 2.3.1.168). Catalysed by 2-oxoisovalerate dehydrogenase E2 component (dihydrolipoyl transacylase): D0Y50_09360.
L-Glutamate <=> L-Glutamine. L-Glutamine + H2O <=> L-Glutamate + Ammonia (R00256, EC 3.5.1.2, 6.3.5.5). Catalysed by glutaminase: D0Y50_06550; carbamoyl-phosphate synthase large subunit: D0Y50_04675, D0Y50_06695; carbamoyl-phosphate synthase small subunit: D0Y50_06690.
2-Oxoglutarate <=> L-Glutamate. 2 L-Glutamate + NADP+ <=> L-Glutamine + 2-Oxoglutarate + NADPH + H+ (R00114, EC 1.4.1.13). Catalysed by glutamate synthase (NADPH) large chain: D0Y50_15055; glutamate synthase (NADPH) small chain: D0Y50_15060.
L-Glutamate <=> (S)-1-Pyrroline-5-carboxylate. (S)-1-Pyrroline-5-carboxylate + NAD+ + 2 H2O <=> L-Glutamate + NADH + H+ (R00707, EC 1.2.1.88). Catalysed by RHH-type transcriptional regulator, proline utilization regulon repressor / proline dehydrogenase / delta 1-pyrroline-5-carboxylate dehydrogenase: putA.
2-Oxoglutarate <=> L-Glutamate. L-Glutamate + NAD+ + H2O <=> 2-Oxoglutarate + Ammonia + NADH + H+ (R00243, EC 1.4.1.2). Catalysed by glutamate dehydrogenase: D0Y50_09465.
(4R)-4-Hydroxy-2-oxoglutarate <=> L-erythro-4-Hydroxyglutamate. L-erythro-4-Hydroxyglutamate + 2-Oxoglutarate <=> (4R)-4-Hydroxy-2-oxoglutarate + L-Glutamate (R05052, EC 2.6.1.1). Catalysed by aspartate aminotransferase: D0Y50_08435.
L-erythro-4-Hydroxyglutamate <=> L-1-Pyrroline-3-hydroxy-5-carboxylate. L-1-Pyrroline-3-hydroxy-5-carboxylate + NAD+ + 2 H2O <=> L-erythro-4-Hydroxyglutamate + NADH + H+ (R04444, EC 1.2.1.88). Catalysed by RHH-type transcriptional regulator, proline utilization regulon repressor / proline dehydrogenase / delta 1-pyrroline-5-carboxylate dehydrogenase: putA.
L-erythro-4-Hydroxyglutamate <=> L-1-Pyrroline-3-hydroxy-5-carboxylate. L-1-Pyrroline-3-hydroxy-5-carboxylate + NADP+ + 2 H2O <=> L-erythro-4-Hydroxyglutamate + NADPH + H+ (R04445, EC 1.2.1.88). Catalysed by RHH-type transcriptional regulator, proline utilization regulon repressor / proline dehydrogenase / delta 1-pyrroline-5-carboxylate dehydrogenase: putA.
L-erythro-4-Hydroxyglutamate <=> L-4-Hydroxyglutamate semialdehyde. L-erythro-4-Hydroxyglutamate + NADH + H+ <=> L-4-Hydroxyglutamate semialdehyde + NAD+ + H2O (R05051, EC 1.2.1.88). Catalysed by RHH-type transcriptional regulator, proline utilization regulon repressor / proline dehydrogenase / delta 1-pyrroline-5-carboxylate dehydrogenase: putA.
(4R)-4-Hydroxy-2-oxoglutarate <=> L-erythro-4-Hydroxyglutamate. D-Aspartate + (4R)-4-Hydroxy-2-oxoglutarate <=> Oxaloacetate + L-erythro-4-Hydroxyglutamate (R05053, EC 2.6.1.21). Catalysed by D-alanine transaminase: D0Y50_08340.
L-Serine + Glyoxylate <=> Glycine + Hydroxypyruvate. L-Serine + Pyruvate <=> Hydroxypyruvate + L-Alanine (R00585, EC 2.6.1.51). Catalysed by alanine-glyoxylate transaminase / serine-glyoxylate transaminase / serine-pyruvate transaminase: D0Y50_09380.
Hydroxypyruvate <=> 2-Hydroxy-3-oxopropanoate (R01394, EC 5.3.1.22). Catalysed by hydroxypyruvate isomerase: D0Y50_17790.
Glycine <=> L-2-Amino-3-oxobutanoic acid. Acetyl-CoA + Glycine <=> CoA + L-2-Amino-3-oxobutanoic acid (R00371, EC 2.3.1.29). Catalysed by glycine C-acetyltransferase: D0Y50_19085.
L-Threonine <=> L-2-Amino-3-oxobutanoic acid. L-Threonine + NAD+ <=> L-2-Amino-3-oxobutanoic acid + NADH + H+ (R01465, EC 1.1.1.103). Catalysed by threonine 3-dehydrogenase: D0Y50_19080.
L-Aspartate <=> N-Acetyl-L-aspartate. N-Acetyl-L-aspartate + H2O <=> Acetate + L-Aspartate (R00488, EC 3.5.1.15). Catalysed by aspartoacylase: D0Y50_14655.
L-Aspartate <=> D-Aspartate (R00491, EC 5.1.1.13). Catalysed by aspartate racemase: D0Y50_03450.
Acetate <=> Acetyl adenylate. ATP + Acetate <=> Diphosphate + Acetyl adenylate (R00316, EC 6.2.1.1). Catalysed by acetyl-CoA synthetase: acs.
Acetyl adenylate <=> Acetyl-CoA. Acetyl adenylate + CoA <=> AMP + Acetyl-CoA (R00236, EC 6.2.1.1). Catalysed by acetyl-CoA synthetase: acs.
Acetaldehyde <=> Acetate. Acetaldehyde + NAD+ + H2O <=> Acetate + NADH + H+ (R00710, EC 1.2.1.3). Catalysed by aldehyde dehydrogenase (NAD+): D0Y50_02095.
Pyruvate <=> Acetyl-CoA. Pyruvate + CoA + NAD+ <=> Acetyl-CoA + CO2 + NADH + H+ (R00209, EC 1.2.1.104). Catalysed by pyruvate dehydrogenase E1 component: aceE (D0Y50_14595); dihydrolipoyl dehydrogenase: lpdA; pyruvate dehydrogenase E2 component (dihydrolipoyllysine-residue acetyltransferase): aceF (D0Y50_14590).
Pyruvate <=> (R)-Lactate. (R)-Lactate + Acceptor <=> Pyruvate + Reduced acceptor (R00297, EC 1.1.99.6). Catalysed by D-lactate dehydrogenase: D0Y50_02130.
Pyruvate <=> (R)-Lactate. (R)-Lactate + NAD+ <=> Pyruvate + NADH + H+ (R00704, EC 1.1.1.28). Catalysed by D-lactate dehydrogenase: D0Y50_09130.
Pyruvate <=> L-Cysteine. L-Cysteine + H2O <=> Hydrogen sulfide + Pyruvate + Ammonia (R00782, EC 4.4.1.13). Catalysed by cysteine-S-conjugate beta-lyase: D0Y50_10610, D0Y50_15180.
L-Cystine <=> Thiocysteine. L-Cystine + H2O <=> Pyruvate + Ammonia + Thiocysteine (R02408, EC 4.4.1.13). Catalysed by cysteine-S-conjugate beta-lyase: D0Y50_10610, D0Y50_15180.
L-Cysteate <=> 3-Sulfopyruvate. L-Cysteate + 2-Oxoglutarate <=> 3-Sulfopyruvate + L-Glutamate (R02433, EC 2.6.1.1). Catalysed by aspartate aminotransferase: D0Y50_08435.
Pyruvate <=> D-Alanine. D-Alanine + 2-Oxoglutarate <=> Pyruvate + D-Glutamate (R01148, EC 2.6.1.21). Catalysed by D-alanine transaminase: D0Y50_08340.
D-Alanine <=> D-Alanyl-D-alanine. ATP + 2 D-Alanine <=> ADP + Orthophosphate + D-Alanyl-D-alanine (R01150, EC 6.3.2.4). Catalysed by D-alanine-D-alanine ligase: D0Y50_14695.
Pyruvate <=> D-Alanine. D-Amino acid + Pyruvate <=> 2-Oxo acid + D-Alanine (R01344, EC 2.6.1.21). Catalysed by D-alanine transaminase: D0Y50_08340.
Pyruvate <=> Mercaptopyruvate. Mercaptopyruvate + Thioredoxin <=> Hydrogen sulfide + Pyruvate + Thioredoxin disulfide (R03105, EC 2.8.1.2). Catalysed by thiosulfate/3-mercaptopyruvate sulfurtransferase: D0Y50_09825.
Pyruvate <=> Acetate. Pyruvate + Ubiquinone + H2O <=> Acetate + Ubiquinol + CO2 (R03145, EC 1.2.5.1). Catalysed by pyruvate dehydrogenase (quinone): D0Y50_11440.
3-Sulfinylpyruvate <=> 3-Sulfino-L-alanine. 3-Sulfino-L-alanine + 2-Oxoglutarate <=> 3-Sulfinylpyruvate + L-Glutamate (R02619, EC 2.6.1.1). Catalysed by aspartate aminotransferase: D0Y50_08435.
L-Cysteine + [Enzyme]-cysteine <=> [Enzyme]-S-sulfanylcysteine. [Enzyme]-cysteine + L-Cysteine <=> [Enzyme]-S-sulfanylcysteine + L-Alanine (R07460, EC 2.8.1.7). Catalysed by cysteine desulfurase: D0Y50_13565.
3-Sulfino-L-alanine <=> Hypotaurine. 3-Sulfino-L-alanine <=> Hypotaurine + CO2 (R02466, EC 4.1.1.15). Catalysed by glutamate decarboxylase: panP.
Taurine <=> L-Cysteate. L-Cysteate <=> Taurine + CO2 (R01682, EC 4.1.1.15). Catalysed by glutamate decarboxylase: panP.
Mercaptopyruvate <=> L-Cysteine. L-Cysteine + 2-Oxoglutarate <=> Mercaptopyruvate + Glutamate (R00896, EC 2.6.1.1). Catalysed by aspartate aminotransferase: D0Y50_08435.
Methylglyoxal <=> Hydroxyacetone. Methylglyoxal + NADPH + H+ <=> Hydroxyacetone + NADP+ (R02528, EC 1.1.1.-). Catalysed by NADP-dependent alcohol dehydrogenase: D0Y50_00755.
Phosphoenolpyruvate <=> Pyruvate. Nucleoside triphosphate + Pyruvate <=> NDP + Phosphoenolpyruvate (R02320, EC 2.7.1.40). Catalysed by pyruvate kinase: pyk.
Oxaloacetate <=> L-Aspartate. L-Aspartate + H2O + Oxygen <=> Oxaloacetate + Ammonia + Hydrogen peroxide (R00357, EC 1.4.3.16). Catalysed by L-aspartate oxidase: D0Y50_13125.
Oxaloacetate <=> Pyruvate. Oxaloacetate + 2 Sodium cation <=> Pyruvate + CO2 + 2 Sodium cation (R12212, EC 7.2.4.2). Catalysed by oxaloacetate decarboxylase (Na+ extruding) subunit alpha: oadA (D0Y50_05040); oxaloacetate decarboxylase (Na+ extruding) subunit gamma: D0Y50_05035; carboxybiotin decarboxylase: D0Y50_05045.
Glyoxylate <=> Glycolate. Glycolate + NAD+ <=> Glyoxylate + NADH + H+ (R00717, EC 1.1.1.29). Catalysed by glycerate dehydrogenase: D0Y50_00280.
2-Oxoglutarate <=> Succinyl-CoA. 2-Oxoglutarate + CoA + NAD+ <=> Succinyl-CoA + CO2 + NADH + H+ (R08549, EC 1.2.1.105). Catalysed by 2-oxoglutarate dehydrogenase E1 component: D0Y50_08960; dihydrolipoyl dehydrogenase: lpdA; 2-oxoglutarate dehydrogenase E2 component (dihydrolipoamide succinyltransferase): D0Y50_08965.
D-Glutamate <=> D-Glutamine. D-Glutamine + H2O <=> D-Glutamate + Ammonia (R01579, EC 3.5.1.2). Catalysed by glutaminase: D0Y50_06550.
2-Methylpropanoyl-CoA <=> 2-Methylprop-2-enoyl-CoA. 2-Methylpropanoyl-CoA + Acceptor <=> 2-Methylprop-2-enoyl-CoA + Reduced acceptor (R02661, EC 1.3.8.7). Catalysed by acyl-CoA dehydrogenase: D0Y50_11515.
2-Methylprop-2-enoyl-CoA <=> (S)-3-Hydroxyisobutyryl-CoA. 2-Methylprop-2-enoyl-CoA + H2O <=> (S)-3-Hydroxyisobutyryl-CoA (R04224, EC 4.2.1.17). Catalysed by 3-hydroxyacyl-CoA dehydrogenase / enoyl-CoA hydratase / 3-hydroxybutyryl-CoA epimerase: fadJ; 3-hydroxyacyl-CoA dehydrogenase / enoyl-CoA hydratase / 3-hydroxybutyryl-CoA epimerase / enoyl-CoA isomerase: fadB.
(S)-3-Hydroxyisobutyrate <=> (S)-Methylmalonate semialdehyde. (S)-3-Hydroxyisobutyrate + NAD+ <=> (S)-Methylmalonate semialdehyde + NADH + H+ (R05066, EC 1.1.1.31). Catalysed by 3-hydroxyisobutyrate dehydrogenase: mmsB (D0Y50_09165).
(S)-Methylmalonate semialdehyde <=> Propanoyl-CoA. (S)-Methylmalonate semialdehyde + CoA + NAD+ <=> Propanoyl-CoA + CO2 + NADH + H+ (R00935, EC 1.2.1.27). Catalysed by malonate-semialdehyde dehydrogenase (acetylating) / methylmalonate-semialdehyde dehydrogenase: mmsA.
(S)-Methylmalonate semialdehyde <=> Methylmalonate. (S)-Methylmalonate semialdehyde + NAD+ + H2O <=> Methylmalonate + NADH + H+ (R03869, EC 1.2.1.3). Catalysed by aldehyde dehydrogenase (NAD+): D0Y50_02095.
2-Methylpropanoyl-CoA <=> [Dihydrolipoyllysine-residue (2-methylpropanoyl)transferase] S-(2-methylpropanoyl)dihydrolipoyllysine. 2-Methylpropanoyl-CoA + Enzyme N6-(dihydrolipoyl)lysine <=> CoA + [Dihydrolipoyllysine-residue (2-methylpropanoyl)transferase] S-(2-methylpropanoyl)dihydrolipoyllysine (R02662, EC 2.3.1.168). Catalysed by 2-oxoisovalerate dehydrogenase E2 component (dihydrolipoyl transacylase): D0Y50_09360.
(9Z,12Z,15Z)-Octadecatrienoic acid <=> Phosphatidylcholine. Phosphatidylcholine + H2O <=> 1-Acyl-sn-glycero-3-phosphocholine + (9Z,12Z,15Z)-Octadecatrienoic acid (R07859, EC 3.1.1.4). Catalysed by phospholipase A1/A2: D0Y50_13380.
Phosphatidylcholine <=> Phosphatidate. Phosphatidylcholine + H2O <=> Phosphatidate + Choline (R01310, EC 3.1.4.4). Catalysed by phospholipase D1/2: D0Y50_15775.
(9Z,12Z,15Z)-Octadecatrienoic acid <=> Phosphatidylcholine. Phosphatidylcholine + H2O <=> 2-Acyl-sn-glycero-3-phosphocholine + (9Z,12Z,15Z)-Octadecatrienoic acid (R07860, EC 3.1.1.32). Catalysed by phospholipase A1/A2: D0Y50_13380.
Phenylpyruvate <=> 2-Hydroxyphenylacetate. Phenylpyruvate + Oxygen <=> 2-Hydroxyphenylacetate + CO2 (R01372, EC 1.13.11.27). Catalysed by 4-hydroxyphenylpyruvate dioxygenase: hppD.
D-Phenylalanine <=> Phenylpyruvate. D-Phenylalanine + 2-Oxoglutarate <=> Phenylpyruvate + D-Glutamate (R01582, EC 2.6.1.21). Catalysed by D-alanine transaminase: D0Y50_08340.
2-Phenylacetamide <=> Phenylacetic acid. 2-Phenylacetamide + H2O <=> Phenylacetic acid + Ammonia (R02540, EC 3.5.1.4). Catalysed by amidase: D0Y50_00830.
L-Phenylalanine <=> N-Acetyl-L-phenylalanine. Acetyl-CoA + L-Phenylalanine <=> CoA + N-Acetyl-L-phenylalanine (R00693, EC 2.3.1.53). Catalysed by L-phenylalanine/L-methionine N-acetyltransferase: D0Y50_08000.
L-Phenylalanine <=> 2-Phenylacetamide. L-Phenylalanine + Oxygen <=> 2-Phenylacetamide + CO2 (R00698, EC 1.11.1.21). Catalysed by catalase-peroxidase: katG (D0Y50_03675).
L-Phenylalanine <=> L-Tyrosine. Tetrahydrobiopterin + L-Phenylalanine + Oxygen <=> Dihydrobiopterin + L-Tyrosine + H2O (R01795, EC 1.14.16.1). Catalysed by phenylalanine-4-hydroxylase: D0Y50_05095.
Mandelonitrile <=> Prunasin. Prunasin + H2O <=> Mandelonitrile + D-Glucose (R02558, EC 3.2.1.21). Catalysed by beta-glucosidase: D0Y50_18220, D0Y50_18625.
Prunasin <=> Amygdalin. Prunasin + D-Glucose <=> Amygdalin + H2O (R02985, EC 3.2.1.21). Catalysed by beta-glucosidase: D0Y50_18220, D0Y50_18625.
Quercetin <=> Isoquercitrin. Isoquercitrin + H2O <=> Quercetin + beta-D-Glucose (R13065, EC 3.2.1.21). Catalysed by beta-glucosidase: D0Y50_18220, D0Y50_18625.
4-Coumaryl alcohol <=> p-Hydroxyphenyl lignin (R04007, EC 1.11.1.21). Catalysed by catalase-peroxidase: katG.
Coniferyl alcohol <=> Guaiacyl lignin (R02596, EC 1.11.1.21). Catalysed by catalase-peroxidase: katG.
Sinapyl alcohol <=> Syringyl lignin (R03919, EC 1.11.1.21). Catalysed by catalase-peroxidase: katG.
Itaconate <=> Itaconyl-CoA. ATP + Itaconate + CoA <=> ADP + Orthophosphate + Itaconyl-CoA (R02404, EC 6.2.1.5). Catalysed by succinyl-CoA synthetase alpha subunit: D0Y50_08975; succinyl-CoA synthetase beta subunit: D0Y50_08970.
Glycerone phosphate <=> Methylglyoxal. Glycerone phosphate <=> Methylglyoxal + Orthophosphate (R01016, EC 4.2.3.3). Catalysed by methylglyoxal synthase: D0Y50_01800.
GTP <=> GMP. GTP + H2O <=> GMP + Diphosphate (R00426, EC 3.6.1.9). Catalysed by nucleoside triphosphate diphosphatase: D0Y50_03155.
GTP <=> Guanosine 3'-diphosphate 5'-triphosphate. ATP + GTP <=> AMP + Guanosine 3'-diphosphate 5'-triphosphate (R00429, EC 2.7.6.5). Catalysed by GTP pyrophosphokinase: D0Y50_03150; GTP diphosphokinase / guanosine-3',5'-bis(diphosphate) 3'-diphosphatase: D0Y50_18635.
Guanosine 3'-diphosphate 5'-triphosphate <=> Guanosine 3',5'-bis(diphosphate). Guanosine 3'-diphosphate 5'-triphosphate + H2O <=> Guanosine 3',5'-bis(diphosphate) + Orthophosphate (R03409, EC 3.6.1.11, 3.6.1.40). Catalysed by exopolyphosphatase / guanosine-5'-triphosphate,3'-diphosphate pyrophosphatase: D0Y50_01995, ppx (D0Y50_03495).
Guanosine 3',5'-bis(diphosphate) <=> GDP. Guanosine 3',5'-bis(diphosphate) + H2O <=> GDP + Diphosphate (R00336, EC 3.1.7.2). Catalysed by GTP diphosphokinase / guanosine-3',5'-bis(diphosphate) 3'-diphosphatase: D0Y50_18635.
GDP <=> GTP. GTP + Pyruvate <=> GDP + Phosphoenolpyruvate (R00430, EC 2.7.1.40). Catalysed by pyruvate kinase: pyk.
GTP <=> 3',5'-Cyclic GMP. GTP <=> 3',5'-Cyclic GMP + Diphosphate (R00434, EC 4.6.1.1). Catalysed by adenylate cyclase: D0Y50_11080.
Guanine <=> GMP. GMP + Diphosphate <=> Guanine + 5-Phospho-alpha-D-ribose 1-diphosphate (R01229, EC 2.4.2.8). Catalysed by hypoxanthine phosphoribosyltransferase: D0Y50_05995.
Xanthine <=> Xanthosine 5'-phosphate. Xanthosine 5'-phosphate + Diphosphate <=> Xanthine + 5-Phospho-alpha-D-ribose 1-diphosphate (R02142, EC 2.4.2.8). Catalysed by hypoxanthine phosphoribosyltransferase: D0Y50_05995.
Xanthosine 5'-phosphate <=> Xanthosine. Xanthosine 5'-phosphate + H2O <=> Xanthosine + Orthophosphate (R02719, EC 3.1.3.5). Catalysed by 5'/3'-nucleotidase: surE.
Xanthosine <=> Xanthine. Xanthosine + Orthophosphate <=> Xanthine + alpha-D-Ribose 1-phosphate (R02297, EC 2.4.2.1). Catalysed by purine/pyrimidine-nucleoside phosphorylase: D0Y50_12620.
dGTP <=> dGMP. dGTP + H2O <=> dGMP + Diphosphate (R01855, EC 3.6.1.-). Catalysed by XTP/dITP diphosphohydrolase: rdgB (D0Y50_03935).
dGTP <=> Deoxyguanosine. dGTP + H2O <=> Deoxyguanosine + Triphosphate (R01856, EC 3.1.5.1). Catalysed by dGTPase: D0Y50_08290.
Deoxyguanosine <=> dGMP. dGMP + H2O <=> Deoxyguanosine + Orthophosphate (R01968, EC 3.1.3.5, 3.1.3.89). Catalysed by 5'/3'-nucleotidase: surE; 5'-deoxynucleotidase: D0Y50_08295.
Dihydrofolate <=> Folate. Dihydrofolate + NAD+ <=> Folate + NADH + H+ (R02235, EC 1.5.1.3). Catalysed by dihydrofolate reductase: D0Y50_02340.
Folate <=> Tetrahydrofolate. Tetrahydrofolate + 2 NAD+ <=> Folate + 2 NADH + 2 H+ (R00937, EC 1.5.1.3). Catalysed by dihydrofolate reductase: D0Y50_02340.
Tetrahydrofolate <=> 10-Formyltetrahydrofolate. 10-Formyltetrahydrofolate + H2O <=> Formate + Tetrahydrofolate (R00944, EC 3.5.1.10). Catalysed by formyltetrahydrofolate deformylase: purU (D0Y50_01460).
Folinic acid <=> 5,10-Methenyltetrahydrofolate. ATP + Folinic acid + H+ <=> ADP + Orthophosphate + 5,10-Methenyltetrahydrofolate (R02301, EC 6.3.3.2). Catalysed by 5-formyltetrahydrofolate cyclo-ligase: D0Y50_14530.
Tetrahydrofolate <=> 10-Formyltetrahydrofolate. L-Methionyl-tRNA + 10-Formyltetrahydrofolate <=> Tetrahydrofolate + N-Formylmethionyl-tRNA (R03940, EC 2.1.2.9). Catalysed by methionyl-tRNA formyltransferase: D0Y50_09580, D0Y50_19295.
Tetrahydrofolate <=> 5,10-Methenyltetrahydrofolate. 5'-Phosphoribosylglycinamide + 5,10-Methenyltetrahydrofolate + H2O <=> 5'-Phosphoribosyl-N-formylglycinamide + Tetrahydrofolate (R04326, EC 2.1.2.2). Catalysed by phosphoribosylglycinamide formyltransferase 1: D0Y50_10840.
Folate <=> Tetrahydrofolate. Tetrahydrofolate + 2 NADP+ <=> Folate + 2 NADPH + 2 H+ (R00940, EC 1.5.1.3). Catalysed by dihydrofolate reductase: D0Y50_02340.
Dihydrofolate <=> Folate. Dihydrofolate + NADP+ <=> Folate + NADPH + H+ (R02236, EC 1.5.1.3). Catalysed by dihydrofolate reductase: D0Y50_02340.
L-Methionine <=> Methanethiol. O-Acetyl-L-homoserine + Methanethiol <=> L-Methionine + Acetate (R00651, EC 2.5.1.49). Catalysed by O-acetylhomoserine (thiol)-lyase: D0Y50_08445, D0Y50_15130.
Thiosulfate <=> Sulfite. Thiosulfate + Cyanide ion <=> Sulfite + Thiocyanate (R01931, EC 2.8.1.1). Catalysed by thiosulfate/3-mercaptopyruvate sulfurtransferase: D0Y50_09825; thiosulfate sulfurtransferase: glpE (D0Y50_19075).
P1,P4-Bis(5'-adenosyl)tetraphosphate <=> ADP. P1,P4-Bis(5'-adenosyl)tetraphosphate + H2O <=> 2 ADP (R00125, EC 3.6.1.41). Catalysed by bis(5'-nucleosyl)-tetraphosphatase (symmetrical): D0Y50_03075.
AMP <=> Adenine. AMP + H2O <=> Adenine + D-Ribose 5-phosphate (R00182, EC 3.2.2.4). Catalysed by pyrimidine/purine-5'-nucleotide nucleosidase: D0Y50_04275.
Adenosine <=> Adenine. Adenosine + Orthophosphate <=> Adenine + alpha-D-Ribose 1-phosphate (R01561, EC 2.4.2.1). Catalysed by purine-nucleoside/S-methyl-5'-thioadenosine phosphorylase / adenosine deaminase: pgeF; purine/pyrimidine-nucleoside phosphorylase: D0Y50_12620.
AMP <=> Adenine. AMP + Diphosphate <=> Adenine + 5-Phospho-alpha-D-ribose 1-diphosphate (R00190, EC 2.4.2.7). Catalysed by adenine phosphoribosyltransferase: D0Y50_12695.
ATP <=> AMP. ATP + H2O <=> AMP + Diphosphate (R00087, EC 3.6.1.9). Catalysed by nucleoside triphosphate diphosphatase: D0Y50_03155.
ATP <=> 3',5'-Cyclic AMP. ATP <=> 3',5'-Cyclic AMP + Diphosphate (R00089, EC 4.6.1.1). Catalysed by adenylate cyclase: D0Y50_11080.
3',5'-Cyclic AMP <=> AMP. 3',5'-Cyclic AMP + H2O <=> AMP (R00191, EC 3.1.4.53). Catalysed by 3',5'-cyclic-AMP phosphodiesterase: D0Y50_02535.
dATP <=> dADP. dATP + Pyruvate <=> dADP + Phosphoenolpyruvate (R01138, EC 2.7.1.40). Catalysed by pyruvate kinase: pyk.
dADP <=> dAMP. ATP + dAMP <=> ADP + dADP (R01547, EC 2.7.4.3). Catalysed by adenylate kinase: D0Y50_12650.
dAMP <=> Deoxyadenosine. dAMP + H2O <=> Deoxyadenosine + Orthophosphate (R02088, EC 3.1.3.5, 3.1.3.89). Catalysed by 5'/3'-nucleotidase: surE; 5'-deoxynucleotidase: D0Y50_08295.
Deoxyadenosine <=> Deoxyinosine. Deoxyadenosine + H2O <=> Deoxyinosine + Ammonia (R02556, EC 3.5.4.4). Catalysed by adenosine deaminase: D0Y50_07300.
L-Methionine <=> L-Methionine S-oxide. L-Methionine + Thioredoxin disulfide + H2O <=> L-Methionine S-oxide + Thioredoxin (R02025, EC 1.8.4.14). Catalysed by L-methionine (R)-S-oxide reductase: D0Y50_09405.
Cob(I)yrinate a,c diamide <=> Adenosyl cobyrinate a,c diamide. Cob(I)yrinate a,c diamide + ATP <=> Adenosyl cobyrinate a,c diamide + Triphosphate (R05220, EC 2.5.1.17). Catalysed by cob(I)alamin adenosyltransferase: D0Y50_07470.
1-(5'-Phosphoribosyl)-5-amino-4-imidazolecarboxamide <=> 5-Amino-4-imidazolecarboxyamide. 1-(5'-Phosphoribosyl)-5-amino-4-imidazolecarboxamide + Diphosphate <=> 5-Amino-4-imidazolecarboxyamide + 5-Phospho-alpha-D-ribose 1-diphosphate (R04378, EC 2.4.2.7). Catalysed by adenine phosphoribosyltransferase: D0Y50_12695.
Hypoxanthine <=> Adenine. Adenine + H2O <=> Hypoxanthine + Ammonia (R01244, EC 3.5.4.2). Catalysed by adenine deaminase: D0Y50_07240.
IMP <=> Hypoxanthine. IMP + Diphosphate <=> Hypoxanthine + 5-Phospho-alpha-D-ribose 1-diphosphate (R01132, EC 2.4.2.8). Catalysed by hypoxanthine phosphoribosyltransferase: D0Y50_05995.
Dimethylallyl diphosphate <=> tRNA containing 6-isopentenyladenosine. Dimethylallyl diphosphate + tRNA adenine <=> Diphosphate + tRNA containing 6-isopentenyladenosine (R01122, EC 2.5.1.75). Catalysed by tRNA dimethylallyltransferase: miaA (D0Y50_17650).
3-Methyl-2-oxobutanoic acid <=> L-Valine. L-Valine + Pyruvate <=> 3-Methyl-2-oxobutanoic acid + L-Alanine (R01215, EC 2.6.1.66). Catalysed by alanine-synthesizing transaminase: D0Y50_08300.
3-Methyl-2-oxobutanoic acid <=> L-Valine. L-Valine + H2O + NAD+ <=> 3-Methyl-2-oxobutanoic acid + Ammonia + NADH + H+ (R01434, EC 1.4.1.9). Catalysed by leucine dehydrogenase: D0Y50_05130.
3-Methyl-2-oxobutanoic acid <=> [Dihydrolipoyllysine-residue (2-methylpropanoyl)transferase] S-(2-methylpropanoyl)dihydrolipoyllysine. 3-Methyl-2-oxobutanoic acid + Enzyme N6-(lipoyl)lysine <=> [Dihydrolipoyllysine-residue (2-methylpropanoyl)transferase] S-(2-methylpropanoyl)dihydrolipoyllysine + CO2 (R01701, EC 1.2.4.4). Catalysed by 2-oxoisovalerate dehydrogenase E1 component subunit alpha: D0Y50_09350; 2-oxoisovalerate dehydrogenase E1 component subunit beta: D0Y50_09355.
2-Oxobutanoate <=> 2-(alpha-Hydroxypropyl)thiamine diphosphate. 2-Oxobutanoate + Thiamin diphosphate <=> 2-(alpha-Hydroxypropyl)thiamine diphosphate + CO2 (R10996, EC 1.2.4.4). Catalysed by 2-oxoisovalerate dehydrogenase E1 component subunit alpha: D0Y50_09350; 2-oxoisovalerate dehydrogenase E1 component subunit beta: D0Y50_09355.
2-(alpha-Hydroxypropyl)thiamine diphosphate <=> Enzyme N6-(S-propyldihydrolipoyl)lysine. 2-(alpha-Hydroxypropyl)thiamine diphosphate + Enzyme N6-(lipoyl)lysine <=> Enzyme N6-(S-propyldihydrolipoyl)lysine + Thiamin diphosphate (R10997, EC 1.2.4.4). Catalysed by 2-oxoisovalerate dehydrogenase E1 component subunit alpha: D0Y50_09350; 2-oxoisovalerate dehydrogenase E1 component subunit beta: D0Y50_09355.
(S)-3-Methyl-2-oxopentanoic acid <=> L-Isoleucine. L-Isoleucine + NAD+ + H2O <=> (S)-3-Methyl-2-oxopentanoic acid + Ammonia + NADH + H+ (R02196, EC 1.4.1.9). Catalysed by leucine dehydrogenase: D0Y50_05130.
(S)-3-Methyl-2-oxopentanoic acid <=> [Dihydrolipoyllysine-residue (2-methylpropanoyl)transferase] S-(2-methylbutanoyl)dihydrolipoyllysine. (S)-3-Methyl-2-oxopentanoic acid + Enzyme N6-(lipoyl)lysine <=> [Dihydrolipoyllysine-residue (2-methylpropanoyl)transferase] S-(2-methylbutanoyl)dihydrolipoyllysine + CO2 (R04225, EC 1.2.4.4). Catalysed by 2-oxoisovalerate dehydrogenase E1 component subunit alpha: D0Y50_09350; 2-oxoisovalerate dehydrogenase E1 component subunit beta: D0Y50_09355.
(S)-2-Methylbutanoyl-CoA <=> [Dihydrolipoyllysine-residue (2-methylpropanoyl)transferase] S-(2-methylbutanoyl)dihydrolipoyllysine. (S)-2-Methylbutanoyl-CoA + Enzyme N6-(dihydrolipoyl)lysine <=> CoA + [Dihydrolipoyllysine-residue (2-methylpropanoyl)transferase] S-(2-methylbutanoyl)dihydrolipoyllysine (R03174, EC 2.3.1.168). Catalysed by 2-oxoisovalerate dehydrogenase E2 component (dihydrolipoyl transacylase): D0Y50_09360.
alpha-D-Glucose <=> D-Fructose (R00878, EC 5.3.1.5). Catalysed by xylose isomerase: xylA (D0Y50_17915).
D-Fructose <=> D-Fructose 6-phosphate. ATP + D-Fructose <=> ADP + D-Fructose 6-phosphate (R00760, EC 2.7.1.4). Catalysed by fructokinase: D0Y50_15750.
D-Fructose 1-phosphate <=> Glycerone phosphate. D-Fructose 1-phosphate <=> Glycerone phosphate + D-Glyceraldehyde (R02568, EC 4.1.2.13). Catalysed by fructose-bisphosphate aldolase, class I: D0Y50_03485.
alpha-D-Glucose <=> beta-D-Glucose (R01602, EC 5.1.3.3). Catalysed by aldose 1-epimerase: D0Y50_18300.
beta-D-Glucose <=> beta-D-Glucose 6-phosphate. ATP + beta-D-Glucose <=> ADP + beta-D-Glucose 6-phosphate (R01600, EC 2.7.1.2). Catalysed by glucokinase: D0Y50_10970.
alpha-D-Glucose 6-phosphate <=> alpha-D-Glucose. Protein N(pi)-phospho-L-histidine + D-Glucose <=> Protein histidine + alpha-D-Glucose 6-phosphate (R02738, EC 2.7.1.199). Catalysed by sugar PTS system EIIA component: D0Y50_07130.
CTP <=> CMP. CTP + H2O <=> CMP + Diphosphate (R00515, EC 3.6.1.9, 3.6.1.-). Catalysed by nucleoside triphosphate diphosphatase: D0Y50_03155; nucleoside triphosphate pyrophosphatase: D0Y50_18175.
CMP <=> Cytosine. CMP + H2O <=> Cytosine + D-Ribose 5-phosphate (R00510, EC 3.2.2.10). Catalysed by pyrimidine/purine-5'-nucleotide nucleosidase: D0Y50_04275.
CMP <=> Cytidine. CMP + H2O <=> Cytidine + Orthophosphate (R00511, EC 3.1.3.5). Catalysed by 5'/3'-nucleotidase: surE.
Cytidine <=> Uridine. Cytidine + H2O <=> Uridine + Ammonia (R01878, EC 3.5.4.5). Catalysed by cytidine deaminase: cdd (D0Y50_08810).
Cytidine <=> Cytosine. Cytidine + Orthophosphate <=> Cytosine + alpha-D-Ribose 1-phosphate (R02296, EC 2.4.2.2). Catalysed by purine/pyrimidine-nucleoside phosphorylase: D0Y50_12620.
CMP <=> Cytidine. ATP + Cytidine <=> ADP + CMP (R00513, EC 2.7.1.48). Catalysed by uridine kinase: D0Y50_16360.
CMP <=> Cytidine. UTP + Cytidine <=> UDP + CMP (R00516). Catalysed by uridine kinase: D0Y50_16360.
CMP <=> Cytidine. GTP + Cytidine <=> GDP + CMP (R00517, EC 2.7.1.48). Catalysed by uridine kinase: D0Y50_16360.
CMP <=> Cytidine. dATP + Cytidine <=> dADP + CMP (R01548). Catalysed by uridine kinase: D0Y50_16360.
